A KEGG organism pathway
Organism: Clostridium felsineum DSM 793 (Prokaryotes > Bacteria > Clostridia > Clostridium)
Genes are placed on KEGG's reference pathway by orthology. The organism may not use every step.

## Reactions
* L-Selenocysteine => L-Alanine + Hydrogen selenide. L-Selenocysteine + Reduced acceptor <=> Hydrogen selenide + L-Alanine + Acceptor (R03599, EC 4.4.1.16). Catalysed by cysteine desulfurase / selenocysteine lyase: sufS_2 (CLAUR_033130).
* Selenate => Adenylyl selenate. ATP + Selenate <=> Diphosphate + Adenylyl selenate (R04929, EC 2.7.7.4). Catalysed by sulfate adenylyltransferase subunit 1: cysNC (CLAUR_027020); sulfate adenylyltransferase subunit 2: cysD (CLAUR_027030).
* L-Selenocysteine => L-Selenocystathionine. O-Phosphorylhomoserine + L-Selenocysteine <=> L-Selenocystathionine + Orthophosphate (R04944, EC 2.5.1.48). Catalysed by cystathionine gamma-synthase: mccB_2 (CLAUR_023120).
* L-Selenocystathionine => Selenohomocysteine. L-Selenocystathionine + H2O <=> Selenohomocysteine + Ammonia + Pyruvate (R04941, EC 4.4.1.13). Catalysed by cysteine-S-conjugate beta-lyase: mccB_1 (CLAUR_014280), metC (CLAUR_023110); cysteine-S-conjugate beta-lyase: patB (CLAUR_019500).
* Selenohomocysteine => L-Selenomethionine. Selenohomocysteine + 5-Methyltetrahydropteroyltri-L-glutamate <=> L-Selenomethionine + Tetrahydropteroyltri-L-glutamate (R09365, EC 2.1.1.13). Catalysed by 5-methyltetrahydrofolate--homocysteine methyltransferase: metH (CLAUR_018410); methionine synthase / methylenetetrahydrofolate reductase (NADH): yitJ (CLAUR_024270).
* L-Selenomethionine => Selenomethionyl-tRNA(Met). ATP + L-Selenomethionine + tRNA(Met) <=> AMP + Diphosphate + Selenomethionyl-tRNA(Met) (R04773, EC 6.1.1.10). Catalysed by methionyl-tRNA synthetase: CLAUR_016610, metG (CLAUR_019710).
* L-Selenocysteine => L-Selenocystathionine. O-Succinyl-L-homoserine + L-Selenocysteine <=> L-Selenocystathionine + Succinate (R04946, EC 2.5.1.48). Catalysed by cystathionine gamma-synthase: mccB_2.
* Selenite => Hydrogen selenide. Hydrogen selenide + 3 NADP+ + 3 H2O <=> Selenite + 3 NADPH + 5 H+ (R03596, EC 1.8.1.9). Catalysed by thioredoxin reductase (NADPH): trxB_1 (CLAUR_004100), trxB_2 (CLAUR_014820), trxB_3 (CLAUR_035850).
* Methylselenic acid => Methaneselenol. 2 NADPH + 2 H+ + Methylselenic acid <=> 2 NADP+ + 2 H2O + Methaneselenol (R09372, EC 1.8.1.9). Catalysed by thioredoxin reductase (NADPH): trxB_1, trxB_2, trxB_3.

Name of this pathway: Selenocompound metabolism - Clostridium felsineum DSM 793
KEGG pathway caun00450
Class: Metabolism > Metabolism of other amino acids
